One subsystem of Cecum.out.p_ctg.gfa.seq.fa.len.linear.fa.bin.684 (ParkinsonLab/ChickenGIT_modeling), a genome-scale metabolic model of an organism or community that the file does not name: 3 reactions and 1 gene.

reaction | equation | compartment | EC | gene rule | PMID
L-Leucine:2-oxoglutarate aminotransferase | 2-Oxoglutarate + L-Leucine ⇌ L-Glutamate + 4MOP | cytosol | 2.6.1.42 | sequence_4_25198_26199 | -
L-Valine:2-oxoglutarate aminotransferase | 2-Oxoglutarate + L-Valine ⇌ L-Glutamate + 3-Methyl-2-oxobutanoate | cytosol | 2.6.1.42 | sequence_4_25198_26199 | -
L-Isoleucine:2-oxoglutarate aminotransferase | 2-Oxoglutarate + L-Isoleucine ⇌ L-Glutamate + 3MOP | cytosol | 2.6.1.42 | sequence_4_25198_26199 | -

Subsystem: L-valine degradation III (oxidative Stickland reaction)